# Phosphatidylcholine Biosynthesis PC(22:2(13Z,16Z)/14:0) (SMP0150360, PW152029)

Organism: Bos taurus
Category: Metabolite Pathway / Metabolic
Propagated by homology from SMP0014853

## Description
Phosphatidylcholines (PC) are a class of phospholipids that incorporate a phosphocholine headgroup into a diacylglycerol backbone. They are the most abundant phospholipid in eukaryotic cell membranes and has both structural and signalling roles. In eukaryotes, there exist two phosphatidylcholine biosynthesis pathways: the Kennedy pathway and the methylation pathway. The Kennedy pathway begins with the direct phosphorylation of free choline into phosphocholine followed by conversion into CDP-choline and subsequently phosphatidylcholine. It is the major synthesis route in animals. The methylation pathway involves the 3 successive methylations of phosphatidylethanolamine to form phosphatidylcholine. The first reaction of the Kennedy pathway involves the cytosol-localized enzyme choline/ethanolamine kinase catalyzing the conversion of choline into phosphocholine. Second, choline-phosphate cytidylyltransferase, localized to the endoplasmic reticulum membrane, catalyzes the conversion of phosphocholine to CDP-choline. Last, choline/ethanolaminephosphotransferase catalyzes phosphatidylcholine biosynthesis from CDP-choline. It requires either magnesium or manganese ions as cofactors. A parallel Kennedy pathway forms phosphatidylethanolamine from ethanolamine - the only difference being a different enzyme, ethanolamine-phosphate cytidylyltransferase, catalyzing the second step. Phosphatidylethanolamine is also synthesized from phosphatidylserine in the mitochondrial membrane by phosphatidylserine decarboxylase. Phosphatidylethanolamine funnels into the methylation pathway in which phosphatidylethanolamine N-methyltransferase (PEMT) then catalyzes three sequential N-methylation steps to convert phosphatidylethanolamine to phosphatidylcholine. PEMT uses S-adenosyl-L-methionine as a methyl donor.

## Reactions among these elements
1. Ethanolamine + Adenosine triphosphate => O-Phosphoethanolamine + Adenosine diphosphate + Hydrogen Ion; enzyme: Choline/ethanolamine kinase
2. Cytidine triphosphate + O-Phosphoethanolamine => Pyrophosphate + CDP-ethanolamine; enzyme: Ethanolamine-phosphate cytidylyltransferase (PCYT2)
3. CDP-ethanolamine + DG(22:2(13Z,16Z)/14:0/0:0) => Cytidine monophosphate + PE(22:2(13Z,16Z)/14:0); enzyme: Choline/ethanolaminephosphotransferase
4. S-Adenosylmethionine + PE(22:2(13Z,16Z)/14:0) => S-Adenosylhomocysteine + PE-NMe(22:2(13Z,16Z)/14:0); enzyme: Phosphatidylethanolamine N-methyltransferase
5. PE-NMe(22:2(13Z,16Z)/14:0) + S-Adenosylmethionine => PE-NMe2(22:2(13Z,16Z)/14:0) + S-Adenosylhomocysteine; enzyme: Phosphatidylethanolamine N-methyltransferase
6. S-Adenosylmethionine + PE-NMe2(22:2(13Z,16Z)/14:0) => S-Adenosylhomocysteine + PC(22:2(13Z,16Z)/14:0); enzyme: Phosphatidylethanolamine N-methyltransferase
7. Choline + Adenosine triphosphate => Phosphorylcholine + Adenosine diphosphate; enzyme: Choline/ethanolamine kinase
8. Phosphorylcholine + Cytidine triphosphate + Hydrogen Ion => CDP-Choline + Pyrophosphate; enzyme: Choline-phosphate cytidylyltransferase (PCYT2)
9. CDP-Choline + DG(22:2(13Z,16Z)/14:0/0:0) => Cytidine monophosphate + Hydrogen Ion + PC(22:2(13Z,16Z)/14:0); enzyme: Choline/ethanolaminephosphotransferase
10. Phosphorylcholine => CDP-Choline; enzyme: Choline-phosphate cytidylyltransferase A (PCYT2)
11. PS(22:2(13Z,16Z)/14:0) => PE(22:2(13Z,16Z)/14:0) + Carbon dioxide; enzyme: Phosphatidylserine decarboxylase

## Proteins
Ethanolamine-phosphate cytidylyltransferase (PCYT2, Q5EA75); Phosphatidylethanolamine N-methyltransferase (PEMT, Q7YRH6); Choline-phosphate cytidylyltransferase; Choline/ethanolamine kinase; Choline/EthanolaminePhosphoTransferase

## Genes in the diagram
CHKA, CHPT1

## Metabolites
Adenosine diphosphate; Adenosine triphosphate; Carbon dioxide; CDP-Choline; CDP-ethanolamine; Choline; Cytidine monophosphate; Cytidine triphosphate; DG(22:2(13Z,16Z)/14:0/0:0); Ethanolamine; Hydrogen Ion; O-Phosphoethanolamine; PC(22:2(13Z,16Z)/14:0); PE(22:2(13Z,16Z)/14:0); PE-NMe(22:2(13Z,16Z)/14:0); PE-NMe2(22:2(13Z,16Z)/14:0); Phosphorylcholine; PS(22:2(13Z,16Z)/14:0); Pyrophosphate; S-Adenosylhomocysteine; S-Adenosylmethionine

## References
PMID 16305752, PMID 19393038, PMID 6859873